One subsystem of iCN718 strain model 470.3362, a genome-scale metabolic model of Acinetobacter baumannii strain 470.3362: 5 reactions and 8 genes.

- Cys Gly C5H10N2O3S + H2O -> L-Cysteine + Glycine in the cytosol. Alanyl aminopeptidase (cys-gly) (EC 3.4.11.1, 3.4.11.2, 3.4.11.23), encoded by ABAYE3540 or ABAYE1469 or ABAYE1209.
- ATP C10H12N5O13P3 + L-Cysteine + L-Glutamate <-> ADP C10H12N5O10P2 + Gamma-L-Glutamyl-L-cysteine + H+ + Phosphate in the cytosol. Gamma-glutamylcysteine synthetase (EC 6.3.2.2), encoded by ABAYE0116.
- ATP C10H12N5O13P3 + Gamma-L-Glutamyl-L-cysteine + Glycine <-> ADP C10H12N5O10P2 + Reduced glutathione + H+ + Phosphate in the cytosol. Glutathione synthetase (EC 6.3.2.3), encoded by ABAYE0147.
- 2 Reduced glutathione + Hydrogen peroxide <-> Oxidized glutathione + 2 H2O in the cytosol. Glutathione peridoxase (EC 1.11.1.9), encoded by ABAYE2184 or ABAYE3713.
- Reduced glutathione + H2O -> Cys Gly C5H10N2O3S + L-Glutamate in the cytosol. Glutathione hydralase (periplasmic) (EC 3.4.19, 3.4.19.13), encoded by ABAYE2905.

Genes: ABAYE3540, ABAYE1469, ABAYE1209, ABAYE2184, ABAYE3713, ABAYE2905, ABAYE0116, ABAYE0147

Subsystem: Glutathione metabolism